Arginine and proline metabolism in Alistipes shahii
Subsystem of 328814.965 (emmamglass/ProbioticsAndWomensHealth), a genome-scale metabolic model of Alistipes shahii. It holds 26 reactions and 23 genes.
The model file names no subsystems; reactions are grouped by the subsystem or pathway that their identifiers have in BiGG, VMH, KEGG or MetaCyc, so a group may be only a fragment of its pathway.
Identifiers like ash:AL1_16690 are KEGG genes, often of other species, which seem to stand in for this genome's matching genes.

1. N4-Acetylaminobutanal:NAD+ oxidoreductase, EC 1.2.1.3
   N4-Acetylaminobutanal + H2O + NAD <-> 4-Acetamidobutanoate + NADH + 2 H+  (cytosol)
   Genes: ash:AL1_16690

2. 4-Aminobutyraldehyde:NAD+ oxidoreductase, EC 1.2.1.3
   4-Aminobutanal + H2O + NADP <-> GABA + NADPH + 2 H+  (cytosol)
   Genes: ash:AL1_16690

3. 1-pyrroline dehydrogenase, EC 1.2.1.-, 1.2.1.19, 1.2.1.3
   H2O + NAD + 4-Aminobutanal <-> NADH + 2 H+ + GABA  (cytosol)
   Genes: ash:AL1_16690

4. 2-N-acetyl-L-ornithine:2-oxoglutarate 5-aminotransferase, EC 2.6.1.11
   N-Acetylornithine + 2-Oxoglutarate <-> 2-Acetamido-5-oxopentanoate + L-Glutamate  (cytosol)
   Genes: aok:A3BBH6_15080 or ash:AL1_17570

5. Amino-Acid N-Acetyltransferase, EC 2.3.1.1
   Acetyl-CoA + L-Glutamate -> CoA + H+ + N-Acetyl-L-glutamate  (cytosol)
   Genes: cfi:Celf_2750

6. ACETYLGLUTKIN-RXN, EC 2.7.2.8
   N-Acetyl-L-glutamate + ATP <-> n-acetylglutamyl-phosphate + ADP  (cytosol)
   Genes: ash:AL1_17550

7. N-Acetyl-G-Glutamyl-Phosphate Reductase, Irreversible, Mitochondrial, EC 1.2.1.38
   NADPH + H+ + n-acetylglutamyl-phosphate <-> NADP + Phosphate + 2-Acetamido-5-oxopentanoate  (cytosol)
   Genes: ash:AL1_17580

8. L-erythro-4-Hydroxyglutamate:2-oxoglutarate aminotransferase, EC 2.6.1.1, 2.6.1.23
   (2S,4R)-2-amino-4-hydroxypentanedioate + 2-Oxoglutarate <-> (2R)-2-hydroxy-4-oxopentanedioate + L-Glutamate  (cytosol)
   Genes: ash:AL1_26810 or mwo:MWSIV6_0426

9. ATP-L-glutamate 5-phosphotransferase, EC 2.7.2.11
   ATP + L-Glutamate <-> ADP + L-Glutamyl 5-phosphate  (cytosol)
   Genes: ash:AL1_14140

10. Glutamate-5-Semialdehyde Dehydrogenase, Glyoxysome, EC 1.2.1.41
   L-Glutamyl 5-phosphate + NADPH + H+ -> L-Glutamate5-semialdehyde + NADP + Phosphate  (cytosol)
   Genes: ash:AL1_14130

11. 4-Guanidinobutanamide amidohydrolase, EC 3.5.1.4
   4-Guanidinobutanamide + H2O -> 4-Guanidinobutanoate + NH3  (cytosol)
   Genes: vei:Veis_0353 or lagg:B0E33_10030

12. HPROa, EC 1.5.1.2
   trans-4-Hydroxy-L-proline + NAD <-> 3-Hydroxy-L-1-pyrroline-5-carboxylate + NADH + 2 H+  (cytosol)
   Genes: aok:A3BBH6_29020

13. L-hydroxyproline dehydrogenase (NADP), EC 1.5.1.2
   NADP + trans-4-Hydroxy-L-proline <-> NADPH + 2 H+ + 3-Hydroxy-L-1-pyrroline-5-carboxylate  (cytosol)
   Genes: aok:A3BBH6_29020

14. N-acetyl-L-citrulline amidohydrolase, EC 3.5.1.16
   N-Acetyl-L-citrulline + H2O <-> Acetate + Citrulline  (cytosol)
   Genes: ada:A5CPEGH6_14330

15. 2-N-acetyl-L-ornithine amidohydrolase, EC 3.5.1.14, 3.5.1.16
   H2O + N-Acetylornithine <-> Ornithine + Acetate  (cytosol)
   Genes: ada:A5CPEGH6_14330

16. L-Ornithine Ammonia-Lyase (Cyclizing; L-Proline-Forming), EC 4.3.1.12
   Ornithine -> L-Proline + NH3  (cytosol)
   Genes: lib:E4T55_13080

17. 1-pyrroline-5-carboxylate reductase, EC 1.5.1.2
   L-Proline + NADP <-> 1-Pyrroline-5-carboxylate + NADPH + 2 H+  (cytosol)
   Genes: aok:A3BBH6_29020

18. 1-pyrroline-5-carboxylate reductase, EC 1.5.1.2
   NAD + L-Proline <-> NADH + 2 H+ + 1-Pyrroline-5-carboxylate  (cytosol)
   Genes: aok:A3BBH6_29020

19. carbamoyl-phosphate:N2-succinyl-L-ornithine carbamoyltransferase, EC 2.1.3.11
   N2-Succinyl-L-ornithine + Carbamoylphosphate -> N-Succinyl-L-citrulline + Phosphate + H+  (cytosol)
   Genes: ash:AL1_17560

20. rxn05124, EC 1.4.3.-, 1.4.3.M3
   gamma-L-Glutamylputrescine + H2O + O2 -> gamma-glutamyl-gamma-butyraldehyde + NH3 + H2O2  (cytosol)
   Genes: bmar:HF888_00605

21. Creatinine iminohydrolase, EC 3.5.4.1, 3.5.4.21
   Creatinine + H2O + H+ <-> N-Methylhydantoin + NH3  (cytosol)
   Genes: loki:Lokiarch_40350

22. carboxyspermidine carboxy-lyase (spermidine-forming), EC 4.1.1.-, 4.1.1.96
   (2S)-2-amino-5-[(3-aminopropyl)amino]pentanoate + H+ -> Spermidine + CO2  (cytosol)
   Genes: ash:AL1_04540

23. carboxynorspermidine carboxy-lyase (norspermidine-forming), EC 4.1.1.-, 4.1.1.96
   (2S)-2-amino-4-[(3-aminopropyl)amino]butanoate + H+ -> Bis(3-aminopropyl)amine + CO2  (cytosol)
   Genes: ash:AL1_04540

24. ARGDC, EC 4.1.1.19
   L-Arginine + H+ <-> CO2 + Agmatine  (cytosol)
   Genes: ash:AL1_02050

25. Agmatinase, EC 3.5.3.11
   Agmatine + H2O -> Urea + Putrescine  (cytosol)
   Genes: ash:AL1_21400

26. Acetyl-Coa:Putrescine N-Acetyltransferase, EC 2.3.1.57
   Putrescine + Acetyl-CoA -> N-Acetylputrescine + CoA + H+  (cytosol)
   Genes: ash:AL1_08060 or asa:ASA_1657